# Flagellar assembly - Azoarcus olearius DQS-4
KEGG pathway aoa02040
Organism: Azoarcus olearius DQS-4 (Prokaryotes > Bacteria > Betaproteobacteria > Azoarcus)
The steps and any description are KEGG's general ones. This genome's genes are matched to them by orthology.
Class: Cellular Processes > Cell motility

[Genes]
  dqs_2848: flagellar hook-basal body complex protein FliE [K02408]
  dqs_2851: flagellar MS-ring protein [K02409]
  dqs_2852: flagellar motor switch protein FliG [K02410]
  dqs_2853: flagellar assembly protein FliH [K02411]
  dqs_2854: ATP synthase [K02412; EC 7.4.2.8]
  dqs_2855: putative flagellar protein FliJ [K02413]
  dqs_2856: putative flagellar hook-length control protein FliK [K02414]
  dqs_2857: putative flagellar basal body-associated protein FliL [K02415]
  dqs_2858: flagellar motor switch protein FliM [K02416]
  dqs_2859: flagellar motor switch FliN [K02417]
  dqs_2860: flagellar biosynthesis protein FliO [K02418]
  dqs_2861: flagellar biosynthesis protein FliP [K02419]
  dqs_2862: flagellar biosynthesis protein FliQ [K02420]
  dqs_2863: flagellar biosynthesis protein FliR [K02421]
  dqs_1215: flagellar biosynthesis protein FlhA [K02400]
  dqs_1214: flagellar biosynthesis protein FlhB [K02401]
  dqs_2876: chaperon for flagellar basal body P-ring formation [K02386]
  dqs_2875: flagellar basal-body rod protein FlgB [K02387]
  dqs_2874: flagellar basal-body rod protein FlgC [K02388]
  dqs_2873: basal-body rod modification protein FlgD [K02389]
  dqs_2872: FlgE protein [K02390]
  dqs_2871: flagellar basal-body rod protein FlgF [K02391]
  dqs_2870: flagellar basal body rod protein FlgG [K02392]
  dqs_2869: flagellar L-ring protein [K02393]
  dqs_2868: flagellar basal body P-ring protein [K02394]
  dqs_2867: peptidoglycan hydrolase [K02395]
  dqs_2866: flagellar hook-filament junction protein 1 [K02396]
  dqs_2865: flagellar hook-filament junction protein 3 [K02397]
  dqs_2690: putative flagellin [K02406]
  dqs_2828: flagellin [K02406]
  dqs_2839: flagellin [K02406]
  dqs_2841: flagellar hook-associated protein [K02407]
  dqs_2842: flagellar protein FliS [K02422]
  dqs_2843: flagellar-like protein FliT [K02423]
  dqs_1572: flagellar motor protein MotA [K02556]
  dqs_1219: flagellar motor protein [K02556]
  dqs_1573: flagellar motor protein MotB [K02557]
  dqs_1221: flagellar motor protein MotD [K02557]
  dqs_2877: putative negative regulator of flagellin synthesis FlgM [K02398]
  dqs_2878: putative flagellar synthesis chaperone [K02399]
  dqs_3364: RNA polymerase sigma factor RpoD [K03086]
  dqs_1570: flagellar transcriptional activator FlhD [K02403]
  dqs_1571: transcriptional activator FlhC [K02402]
  dqs_0514: RNA polymerase factor sigma-54 [K03092]
  dqs_1939: RNA polymerase sigma-54 factor [K03092]
  dqs_2849: sigma-54 dependent response regulator [K10943]
  dqs_1218: RNA polymerase sigma factor [K02405]
